A KEGG organism pathway
Organism: Burkholderia gladioli BSR3 (Prokaryotes > Bacteria > Betaproteobacteria > Burkholderia)
Genes are placed on KEGG's reference pathway by orthology. The organism may not use every step.
Only part of this genome's gene assignments is listed here.

Reactions
Succinate + Quinone => Fumarate + Hydroquinone. Quinone + Succinate <=> Hydroquinone + Fumarate (R02164, EC 1.3.5.1). Catalysed by succinate dehydrogenase flavoprotein subunit: bgla_2g18290; succinate dehydrogenase iron-sulfur subunit: bgla_2g18280, bgla_2g20220; succinate dehydrogenase cytochrome b subunit: bgla_2g18310; succinate dehydrogenase membrane anchor subunit: bgla_2g18300.
Ubiquinone + NADH + H+ => Ubiquinol + NAD+. Ubiquinone + NADH + H+ + 4 H+ <=> Ubiquinol + NAD+ + 4 H+ (R11945, EC 7.1.1.2). Catalysed by NADH-quinone oxidoreductase subunit C: bgla_1g29270; NADH-quinone oxidoreductase subunit D: bgla_1g29260; NADH-quinone oxidoreductase subunit F: bgla_1g29240; NADH-quinone oxidoreductase subunit K: bgla_1g29190; NADH-quinone oxidoreductase subunit M: bgla_1g29170.

Other genes on the map
bgla_1g03930: cytochrome b [K00412]
bgla_1g03940: Cytochrome c1 [K00413]
bgla_2g13810: Cytochrome bd-type quinol oxidase, subunit 2 [K00426; EC 7.1.1.7]
bgla_1g00860: ATP synthase F0, A subunit [K02108]
bgla_1g00880: ATP synthase F0, B subunit [K02109]
bgla_1g00930: ATP synthase subunit epsilon [K02114]
bgla_1g35280: Protoheme IX farnesyltransferase [K02257; EC 2.5.1.141]
bgla_1g35350: Cytochrome c oxidase assembly protein CtaG\/Cox11 [K02258]
bgla_1g35290: Cytochrome oxidase assembly [K02259; EC 1.17.99.9]
bgla_2g20180: Cytochrome c, monoheme [K02275; EC 7.1.1.9]
bgla_1g21160: Cytochrome c, class I [K08738]
bgla_1g31570: Cytochrome c, class I [K08738]

The pathway described above: Oxidative phosphorylation - Burkholderia gladioli BSR3
KEGG pathway bgd00190
Class: Metabolism > Energy metabolism

Modules complete in this genome
NADH:quinone oxidoreductase, prokaryotes (M00144)
Succinate dehydrogenase, prokaryotes (M00149)
Cytochrome bc1 complex respiratory unit (M00151)
Cytochrome c oxidase, prokaryotes (M00155)
F-type ATPase, prokaryotes and chloroplasts (M00157)
